Phenylalanine, tyrosine and tryptophan biosynthesis in Desulfitobacterium hafniense (strain DCB-2 / DSM 10664)
Subsystem of Path2Models BMID000000141034, a genome-scale metabolic model of Desulfitobacterium hafniense (strain DCB-2 / DSM 10664). It holds 29 reactions and 43 genes.
The model assigns no subsystems; reactions are grouped by the KEGG pathway of their KEGG reaction, so a group may be only a fragment of its pathway. Arrows are two-way because the pipeline did not curate directions.

1. L-serine hydro-lyase [adding 1-C-(indol-3-yl)glycerol 3-phosphate; L-tryptophan and glyceraldehyde-3-phosphate-forming], EC 4.2.1.20
   H2O + D-glyceraldehyde 3-phosphate + L-tryptophan zwitterion <=> L-serine + (1S,2R)-1-C-(indol-3-yl)glycerol 3-phosphate(2-)  (intracellular)
   Genes: Dhaf_0861 or Dhaf_4373 or Dhaf_4374 or MetaCyc_GCV8_886_MONOMER or MetaCyc_GCV8_4454_MONOMER or MetaCyc_GCV8_4455_MONOMER

2. (1S,2R)-1-C-(indol-3-yl)glycerol 3-phosphate D-glyceraldehyde-3-phosphate-lyase, EC 4.1.2.8, 4.2.1.20
   indole + D-glyceraldehyde 3-phosphate <=> (1S,2R)-1-C-(indol-3-yl)glycerol 3-phosphate(2-)  (intracellular)
   Genes: Dhaf_4374 or MetaCyc_GCV8_886_MONOMER or MetaCyc_GCV8_4454_MONOMER or MetaCyc_GCV8_4455_MONOMER

3. 1-(2-Carboxyphenylamino)-1-deoxy-D-ribulose-5-phosphate carboxy-lyase(cyclizing), EC 4.1.1.48
   H(+) + 1-(2-carboxylatophenylamino)-1-deoxy-D-ribulose 5-phosphate(3-) <=> CO(2) + H2O + (1S,2R)-1-C-(indol-3-yl)glycerol 3-phosphate(2-)  (intracellular)
   Genes: Dhaf_4370 or MetaCyc_GCV8_4451_MONOMER

4. prephenate hydro-lyase (decarboxylating; phenylpyruvate-forming), EC 1.3.1.12, 4.2.1.51, 4.2.1.91
   H(+) + prephenate <=> CO(2) + H2O + keto-phenylpyruvate  (intracellular)
   Genes: Dhaf_3051 or MetaCyc_GCV8_3118_MONOMER

5. L-arogenate hydro-lyase (decarboxylating; L-phenylalanine-forming), EC 4.2.1.51, 4.2.1.91
   H(+) + L-arogenate(1-) <=> CO(2) + H2O + L-phenylalanine  (intracellular)
   Genes: Dhaf_3051

6. Prephenate:NAD+ oxidoreductase(decarboxylating), EC 1.3.1.12, 1.3.1.43, 1.3.1.52
   prephenate + NAD(+) <=> NADH(2-) + CO(2) + 3-(4-hydroxyphenyl)pyruvate  (intracellular)
   Genes: Dhaf_3393 or MetaCyc_GCV8_3467_MONOMER

7. L-tyrosine:2-oxoglutarate aminotransferase, EC 2.6.1.1, 2.6.1.5, 2.6.1.57, 2.6.1.9
   2-oxoglutarate + L-tyrosine zwitterion <=> 3-(4-hydroxyphenyl)pyruvate + L-glutamate  (intracellular)
   Genes: Dhaf_2311 or Dhaf_1493 or MetaCyc_GCV8_3360_MONOMER

8. Prephenate:NADP+ oxidoreductase(decarboxylating), EC 1.3.1.13, 1.3.1.43
   CO(2) + 3-(4-hydroxyphenyl)pyruvate + NADPH <=> NADP(+) + prephenate  (intracellular)
   Genes: Dhaf_3393

9. Shikimate:NADP+ 3-oxidoreductase, EC 1.1.1.25, 1.1.1.282
   H(+) + NADPH + 3-Dehydroshikimate <=> NADP(+) + shikimate  (intracellular)
   Genes: Dhaf_3537 or MetaCyc_GCV8_3611_MONOMER

10. ATP:shikimate 3-phosphotransferase, EC 2.7.1.71
   H(+) + 3-phosphoshikimate + ADP <=> ATP + shikimate  (intracellular)
   Genes: Dhaf_3534 or MetaCyc_GCV8_3608_MONOMER

11. Shikimate:pyrroloquinoline-quinone 3-oxidoreductase, EC 1.1.5.8, 1.1.99.25
   3-Dehydroshikimate + pyrroloquinoline quinol(3-) <=> pyrroloquinoline quinone + shikimate  (intracellular)
   Genes: Dhaf_3537

12. shikimate:NAD+ 3-oxidoreductase, EC 1.1.1.-, 1.1.1.25, 1.1.1.282
   H(+) + NADH(2-) + 3-Dehydroshikimate <=> shikimate + NAD(+)  (intracellular)
   Genes: Dhaf_3537

13. L-phenylalanine:NAD+ oxidoreductase (deaminating), EC 1.4.1.20, 1.4.1.9
   H2O + NAD(+) + L-phenylalanine <=> H(+) + NADH(2-) + NH4(+) + keto-phenylpyruvate  (intracellular)
   Genes: Dhaf_1493 or Dhaf_2311

14. chorismate pyruvate-lyase (amino-accepting; anthranilate-forming), EC 4.1.3.27
   H(+) + anthranilate + H2O + pyruvate <=> NH4(+) + chorismate(2-)  (intracellular)
   Genes: Dhaf_4375 or Dhaf_4376

15. 5-O-(1-Carboxyvinyl)-3-phosphoshikimate phosphate-lyase (chorismate-forming), EC 4.2.3.5
   chorismate(2-) + phosphate <=> 5-O-(1-carboxylatovinyl)-3-phosphonatoshikimate  (intracellular)
   Genes: Dhaf_3535 or MetaCyc_GCV8_3609_MONOMER

16. Phosphoenolpyruvate:3-phosphoshikimate 5-O-(1-carboxyvinyl)-transferase, EC 2.5.1.19
   3-phosphoshikimate + phosphoenolpyruvate <=> 5-O-(1-carboxylatovinyl)-3-phosphonatoshikimate + phosphate  (intracellular)
   Genes: Dhaf_3392 or MetaCyc_GCV8_3466_MONOMER

17. Chorismate pyruvate-lyase (amino-accepting), EC 4.1.3.27
   H(+) + anthranilate + pyruvate + L-glutamate <=> chorismate(2-) + L-glutamine zwitterion  (intracellular)
   Genes: Dhaf_4375 or Dhaf_4376 or MetaCyc_GCV8_4456_MONOMER

18. Chorismate pyruvatemutase, EC 5.4.99.5
   chorismate(2-) <=> prephenate  (intracellular)
   Genes: Dhaf_3377 or Dhaf_3395 or MetaCyc_GCV8_3469_MONOMER

19. L-Phenylalanine:oxygen oxidoreductase (deaminating), EC 1.4.3.2
   H2O + dioxygen + L-phenylalanine <=> NH4(+) + keto-phenylpyruvate + hydrogen peroxide  (intracellular)
   Genes: Dhaf_1493 or Dhaf_2311

20. L-Tyrosine:oxygen oxidoreductase (deaminating), EC 1.4.3.2
   H(+) + H2O + dioxygen + L-tyrosine zwitterion <=> H(+) + NH4(+) + 3-(4-hydroxyphenyl)pyruvate + hydrogen peroxide  (intracellular)
   Genes: Dhaf_1493 or Dhaf_2311

21. L-tyrosine:pyruvate aminotransferase, EC 2.6.1.58
   pyruvate + L-tyrosine zwitterion <=> 3-(4-hydroxyphenyl)pyruvate + L-alanine zwitterion  (intracellular)
   Genes: Dhaf_1493 or Dhaf_2311

22. L-phenylalanine:pyruvate aminotransferase, EC 2.6.1.58
   pyruvate + L-phenylalanine <=> keto-phenylpyruvate + L-alanine zwitterion  (intracellular)
   Genes: Dhaf_1493 or Dhaf_2311

23. L-Phenylalanine:2-oxoglutarate aminotransferase, EC 2.6.1.1, 2.6.1.24, 2.6.1.42, 2.6.1.5, 2.6.1.57, 2.6.1.58, 2.6.1.60, 2.6.1.7, 2.6.1.9
   2-oxoglutarate + L-phenylalanine <=> keto-phenylpyruvate + L-glutamate  (intracellular)
   Genes: Dhaf_1493 or Dhaf_2311 or MetaCyc_GCV8_2336_MONOMER

24. L-serine hydro-lyase (adding indole; L-tryptophan-forming), EC 4.2.1.122, 4.2.1.20
   H2O + L-tryptophan zwitterion <=> indole + L-serine  (intracellular)
   Genes: Dhaf_0861 or Dhaf_4373 or Dhaf_4374 or MetaCyc_GCV8_886_MONOMER or MetaCyc_GCV8_4454_MONOMER or MetaCyc_GCV8_4455_MONOMER

25. Phosphoenolpyruvate:D-erythrose-4-phosphate C-(1-carboxyvinyl)transferase (phosphate hydrolysing, 2-carboxy-2-oxoethyl-forming), EC 2.5.1.54, 4.1.2.15
   H2O + D-erythrose 4-phosphate(2-) + phosphoenolpyruvate <=> 7-phospho-2-dehydro-3-deoxy-D-arabino-heptonate + phosphate  (intracellular)
   Genes: Dhaf_2517 or Dhaf_3394 or MetaCyc_GCV8_1178_MONOMER or MetaCyc_GCV8_3468_MONOMER or MetaCyc_GCV8_2544_MONOMER

26. 2-Dehydro-3-deoxy-D-arabino-heptonate 7-phosphate phosphate-lyase (cyclyzing), EC 4.2.3.4, 4.6.1.3
   (-)-3-dehydroquinate + phosphate <=> 7-phospho-2-dehydro-3-deoxy-D-arabino-heptonate  (intracellular)
   Genes: Dhaf_3533 or MetaCyc_GCV8_3607_MONOMER

27. N-(5-Phospho-D-ribosyl)anthranilate:pyrophosphate phosphoribosyl-transferase, EC 2.4.2.18
   anthranilate + 5-phosphoribosyl diphosphate <=> diphosphate(3-) + N-(5-phosphonato-beta-D-ribosyl)anthranilate  (intracellular)
   Genes: Dhaf_4372 or MetaCyc_GCV8_4453_MONOMER

28. N-(5-Phospho-beta-D-ribosyl)anthranilate ketol-isomerase, EC 5.3.1.24
   N-(5-phosphonato-beta-D-ribosyl)anthranilate <=> 1-(2-carboxylatophenylamino)-1-deoxy-D-ribulose 5-phosphate(3-)  (intracellular)
   Genes: Dhaf_4371 or MetaCyc_GCV8_4452_MONOMER

29. 3-Dehydroquinate hydro-lyase, EC 4.2.1.10
   H2O + 3-Dehydroshikimate <=> (-)-3-dehydroquinate  (intracellular)
   Genes: Dhaf_3520 or MetaCyc_GCV8_3594_MONOMER

Genes: Dhaf_0861, Dhaf_4373, Dhaf_4374, MetaCyc_GCV8_886_MONOMER, MetaCyc_GCV8_4454_MONOMER, MetaCyc_GCV8_4455_MONOMER, Dhaf_2311, Dhaf_1493, MetaCyc_GCV8_3360_MONOMER, MetaCyc_GCV8_2336_MONOMER, Dhaf_2517, Dhaf_3394, MetaCyc_GCV8_1178_MONOMER, MetaCyc_GCV8_3468_MONOMER, MetaCyc_GCV8_2544_MONOMER, Dhaf_3535, MetaCyc_GCV8_3609_MONOMER, Dhaf_4370, MetaCyc_GCV8_4451_MONOMER, Dhaf_4371, MetaCyc_GCV8_4452_MONOMER, Dhaf_4372, MetaCyc_GCV8_4453_MONOMER, Dhaf_4375, Dhaf_4376, MetaCyc_GCV8_4456_MONOMER, Dhaf_3377, Dhaf_3395, MetaCyc_GCV8_3469_MONOMER, Dhaf_3051, MetaCyc_GCV8_3118_MONOMER, Dhaf_3393, MetaCyc_GCV8_3467_MONOMER, Dhaf_3392, MetaCyc_GCV8_3466_MONOMER, Dhaf_3534, MetaCyc_GCV8_3608_MONOMER, Dhaf_3537, MetaCyc_GCV8_3611_MONOMER, Dhaf_3520, MetaCyc_GCV8_3594_MONOMER, Dhaf_3533, MetaCyc_GCV8_3607_MONOMER